mycolyl-arabinogalactan-peptidoglycan complex biosynthesis in Enterococcus faecalis
Subsystem of KB1 (AGStecher/OMM12-Resource), a genome-scale metabolic model of Enterococcus faecalis. It holds 4 reactions and 2 genes.

1. UDPglucose 4-epimerase (rxn00214_c0), EC 5.1.3.2
   UDP-glucose <=> UDP-galactose  (cytosol)
   Genes: QQR11139_1

2. UDP-D-galactopyranose furanomutase (rxn00358_c0), EC 5.4.99.9
   UDP-galactose <=> UDP-D-galacto-1,4-furanose  (cytosol)
   Genes: QQR12968_1

3. UDP-N-acetyl-D-glucosamine 4-epimerase (rxn00295_c0), EC 5.1.3.2
   UDP-N-acetylglucosamine <=> UDP-N-acetyl-D-galactosamine  (cytosol)
   Genes: QQR11139_1

4. dTDPglucose 4-epimerase (rxn02138_c0), EC 5.1.3.2
   dTDPglucose <=> dTDP-galactose  (cytosol)
   Genes: QQR11139_1

Genes: QQR11139_1, QQR12968_1